Tyrosine metabolism in Mycobacterium abscessus 4S 0303
Subsystem of AGORA2 Mycobacterium abscessus 4S 0303, a genome-scale metabolic model of Mycobacterium abscessus 4S 0303, version 2.01. It holds 6 reactions and 14 genes.
Reactions are grouped by the subsystem they have in other AGORA2 strains.

1. 5 carboxy 2 oxohept 3 enedioate decarboxylation, EC 4.1.1.68
   5-Carboxy-2-oxohept-3-enedioate + H+ → 2-Hydroxyhepta-2-4-dienedioate + CO2  (cytoplasm)
   Genes: HJ81_RS08450
   MetaNetX MNXR85217

2. 2-hydroxyhepta-2,4-diene-1,7-dioate isomerase, EC 4.1.1.68
   2-Hydroxyhepta-2-4-dienedioate ⇌ 2-Oxohept-3-ene-1,7-dioate  (cytoplasm)
   Genes: HJ81_RS08450
   MetaNetX MNXR85184

3. Arogenate dehydrogenase (NAD+), EC 1.3.1.43
   L-Arogenate + NAD+ ⇌ CO2 + NADH + L-tyrosine  (cytoplasm)
   Genes: 1001722.3.403_22.peg
   MetaNetX MNXR7251

4. Arogenate dehydrogenase (NADP+), EC 1.3.1.78
   L-Arogenate + NADP+ ⇌ CO2 + NADPH + L-tyrosine  (cytoplasm)
   Genes: HJ81_RS21050
   MetaNetX MNXR8606

5. Tyrosine Transaminase, EC 2.6.1.1, 2.6.1.5, 2.6.1.57, 2.6.1.9
   2-Oxoglutarate + L-tyrosine ⇌ 3-(4-hydroxyphenyl)pyruvate + L-glutamate  (cytoplasm)
   Genes: 1001722.3.1126_21.peg or 1001722.3.1159_21.peg or 1001722.3.1623_21.peg or 1001722.3.2368_20.peg or 1001722.3.3099_21.peg or 1001722.3.3352_21.peg or 1001722.3.358_21.peg or 1001722.3.382_17.peg or 1001722.3.4113_21.peg or 1001722.3.833_17.peg
   KEGG R00734; MetaNetX MNXR105000

6. Tyramine:Oxygen Oxidoreductase (Deaminating) (Flavin-Containing) (Cytosol), EC 1.4.3.21, 1.4.3.4, 1.4.9.2, 1.4.99.4
   H2O + O2 + Tyramine → (4-hydroxyphenyl)acetaldehyde + Hydrogen peroxide + Ammonium  (cytoplasm)
   Genes: HJ81_RS03570
   KEGG R02382; MetaNetX MNXR104996